One subsystem of v7_tac125_gg_growth_bounds (mdziurzynski/tac125_to_pytfa), a genome-scale metabolic model of an organism or community that the file does not name: 14 reactions and 12 genes.
The model file names no subsystems; reactions are grouped by the subsystem or pathway that their identifiers have in BiGG, VMH, KEGG or MetaCyc, so a group may be only a fragment of its pathway.

1. chorismate pyruvate-lyase (4-hydroxybenzoate-forming), EC 4.1.3.40
   Pyruvate + 4-Hydroxybenzoate <-> Chorismate  (cytosol)
   Genes: PSHA_RS11400

2. Chorismate hydroxymutase, EC 5.4.4.2
   Chorismate <-> Isochorismate  (cytosol)
   Genes: AUTOCOMPLETION

3. L-Tyrosine:2-oxoglutarate aminotransferase, EC 2.6.1.1, 2.6.1.9
   2-Oxoglutarate + L-Tyrosine <-> L-Glutamate + p-hydroxyphenylpyruvate  (cytosol)
   Genes: PSHA_RS17200

4. rxn03397, EC 2.1.1.-
   S-Adenosyl-L-methionine + 2-Octaprenyl-6-methoxy-1,4-benzoquinone -> S-Adenosyl-homocysteine + H+ + 2-Octaprenyl-3-methyl-6-methoxy-1,4-benzoquinone  (cytosol)
   Genes: PSHA_RS14375

5. 2-octaprenyl-6-hydroxyphenol methylase, EC 2.1.1.64
   S-Adenosyl-L-methionine + 2-Octaprenyl-6-hydroxyphenol <-> S-Adenosyl-homocysteine + H+ + 2-Octaprenyl-6-methoxyphenol  (cytosol)
   Genes: PSHA_RS06990

6. 3-demethylubiquinone-9 3-o-methyltransferase, EC 2.1.1.64
   S-Adenosyl-L-methionine + 2-Octaprenyl-3-methyl-5-hydroxy-6-methoxy-1,4-benzoquinone <-> S-Adenosyl-homocysteine + Ubiquinone-8  (cytosol)
   Genes: PSHA_RS06990

7. 2-Octaprenyl-3-methyl-6-methoxy-1,4-benzoquinone ,NADPH2:oxygen, EC 1.14.13.-
   NADPH + O2 + 2-Octaprenyl-3-methyl-6-methoxy-1,4-benzoquinone -> H2O + NADP + 2-Octaprenyl-3-methyl-5-hydroxy-6-methoxy-1,4-benzoquinone  (cytosol)
   Genes: PSHA_RS05120 or PSHA_RS02770

8. Hydroxybenzoate octaprenyltransferase, EC 2.5.1.-
   4-Hydroxybenzoate + Farnesylfarnesylgeraniol <-> PPi + 3-Octaprenyl-4-hydroxybenzoate  (cytosol)
   Genes: PSHA_RS11395

9. Octaprenyl-hydroxybenzoate decarboxylase, EC 4.1.1.-
   H+ + 3-Octaprenyl-4-hydroxybenzoate -> CO2 + 2-Octaprenylphenol  (cytosol)
   Genes: PSHA_RS11335 or PSHA_RS00535

10. rxn03394, EC 1.14.13.-
   NADPH + O2 + H+ + 2-Octaprenylphenol -> H2O + NADP + 2-Octaprenyl-6-hydroxyphenol  (cytosol)
   Genes: PSHA_RS14385

11. O-succinylbenzoate-CoA synthase, EC 4.2.1.-
   SHCHC -> H2O + Succinylbenzoate  (cytosol)
   Genes: AUTOCOMPLETION

12. O-Succinylbenzoate:CoA ligase (AMP-forming), EC 6.2.1.26
   ATP + CoA + H+ + Succinylbenzoate -> PPi + AMP + Succinylbenzoyl-CoA  (cytosol)
   Genes: AUTOCOMPLETION

13. 1-4-Dihydroxy-2-naphthoate + Phytyl diphosphate => CO2 + PPi + H+ + Demethylphylloquinone, EC 2.5.1.-
   1-4-Dihydroxy-2-naphthoate + Phytyl diphosphate <-> CO2 + PPi + H+ + Demethylphylloquinone  (cytosol)
   Genes: GapFill

14. rxn04674, EC 2.1.1.-
   S-Adenosyl-L-methionine + Demethylphylloquinone -> S-Adenosyl-homocysteine + H+ + Vitamin K1  (cytosol)
   Genes: PSHA_RS14375

Genes: PSHA_RS11400, PSHA_RS05120, PSHA_RS02770, PSHA_RS14375, PSHA_RS11335, PSHA_RS00535, PSHA_RS17200, PSHA_RS06990, PSHA_RS14385, PSHA_RS11395, AUTOCOMPLETION, GapFill

Subsystem: Ubiquinone and other terpenoid-quinone biosynthesis